Cardiolipin Biosynthesis CL(15:0/15:0/16:1(9Z)/26:0) (SMP0010588, PW011446)

Organism: Saccharomyces cerevisiae
Category: Metabolite Pathway / Metabolic

Summary:
The biosynthesis of cardiolipin (CL) begins in the endoplasmic reticulum. Glycerone phosphate interacts with an NADPH resulting in the release of NADP and glycerol 3-phosphate. Glycerol 3-phosphate reacts with glycerol-3-phosphate O-acyltransferase resulting in the release of 1-acyl-sn-glycerol 3-phosphate (lysophosphatidic acid or LysoPA). The resulting compound reacts with an acyl-CoA via lysophosphatidate acyltransferase, resulting in the release of a phosphatidic acid (PA or 1,2-diacyl-sn-glycerol 3-phosphate). Phosphatidic acid is transported to the mitochondrial outer membrane. Once in, it gets transported into the mitochondrial inner membrane. The phosphatidic acid reacts with cytidine triphosphate through a phosphatidate cytidyltransferase resulting in the release of a CDP-diacylglycerol (CDP-DG). The resulting compound reacts with a glycerol 3-phosphate through a CDP-diacylglycerol-glycerol-3-phosphate 3-phosphatidyltransferase resulting in the release of cytidine monophosphate and phosphatidylglycerophosphate (PGP). PGP reacts with phosphatidylglycerophosphatase GEP4 resulting in the release of phosphatidylglycerol (PG). PG reacts with a CDP-DG through a cardiolipin synthase resulting in the release of CL and cytidine monophosphate. Cardiolipin remodelling begins with the removal of an acyl chain to form 1-monolysocardiolipin (1-MLCL) via the lipase Cld1p. This is followed by the enzyme Taz1p transferring an acyl chain from a phospholipid (e.g. phosphatidylcholine) to reform cardiolipin.

Steps:
1. Hydrogen Ion + Glycerone phosphate + NADPH => NADP + Glycerol 3-phosphate
2. (2E)-Hexadecenoyl-CoA + Glycerol 3-phosphate => Coenzyme A + 1-palmitoylglycerol 3-phosphate; catalyst: Glycerol-3-phosphate O-acyltransferase (GPT2, SCT1)
3. Palmityl-CoA + 1-palmitoylglycerol 3-phosphate => Coenzyme A + PA(15:0/15:0); catalyst: oleoyl-CoA: lysophosphatidate acyltransferase (LOA1, ALE1, TGL4, SLC1, TGL5)
4. Transport: PA(15:0/15:0) [Mitochondrial Outer Membrane] => PA(15:0/15:0) [Inner Membrane]; transporter: Ups1/Mdm35p heterodimer (UPS1, MDM35)
5. Transport: PA(15:0/15:0) [Endoplasmic Reticulum] => PA(15:0/15:0) [Mitochondrial Outer Membrane]; transporter: ERMES COMPLEX (MMM1, MDM12, MDM10, MDM34)
6. Cytidine triphosphate + Hydrogen Ion + PA(15:0/15:0) => CDP-DG(15:0/15:0) + Pyrophosphate; catalyst: Phosphatidate cytidylyltransferase (CDS1, TAM41); EC 2.7.7.41
7. CDP-DG(15:0/15:0) + Glycerol 3-phosphate => Cytidine monophosphate + PGP(15:0/15:0) + Hydrogen Ion; catalyst: CDP-diacylglycerol--glycerol-3-phosphate 3-phosphatidyltransferase (PGS1); EC 2.7.8.5
8. Water + PGP(15:0/15:0) => PG(15:0/15:0) + Phosphate; catalyst: Phosphatidylglycerophosphatase GEP4, mitochondrial (GEP4); EC 3.1.3.27
9. PG(15:0/15:0) + CDP-DG(16:1(9Z)/26:0) => Cytidine monophosphate + CL(15:0/15:0/16:1(9Z)/26:0) + Hydrogen Ion; catalyst: Cardiolipin synthase (CMP-forming) (CRD1); EC 2.7.8.41
10. CL(15:0/15:0/16:1(9Z)/26:0) => CL(15:0/15:0/16:1(9Z)/26:0) (the change is not specified)
11. CL(15:0/15:0/16:1(9Z)/26:0) => 1-MLCL(0:0/15:0/15:0/16:1(9Z)); catalyst: lipase Cldp1 (CENPK1137D_3078)
12. 1-MLCL(0:0/15:0/15:0/16:1(9Z)) => 2-MLCL(15:0/15:0/16:1(9Z)/0:0)
13. 2-MLCL(15:0/15:0/16:1(9Z)/0:0) => 2-MLCL(15:0/15:0/16:1(9Z)/0:0) (the change is not specified)
14. 2-MLCL(15:0/15:0/16:1(9Z)/0:0) => CL(15:0/15:0/16:1(9Z)/26:0); catalyst: transacylase Taz1p (CENPK1137D_1833)

Proteins:
Glycerol-3-phosphate O-acyltransferase 2 (GPT2, P36148); Glycerol-3-phosphate O-acyltransferase 1 (SCT1, P32784); acyl-CoA:lyso-phospholipid acyltransferase (ALE1, Q08548); Probable 1-acyl-sn-glycerol-3-phosphate acyltransferase (SLC1, P33333); Lipase 4 (TGL4, P36165); Lysophosphatidic acid:oleoyl-CoA acyltransferase 1 (LOA1, Q06508); Lipase 5 (TGL5, Q12043); CDP-diacylglycerol--glycerol-3-phosphate 3-phosphatidyltransferase (PGS1, P25578); Phosphatidate cytidylyltransferase, mitochondrial (TAM41, P53230); Phosphatidylglycerophosphatase GEP4, mitochondrial (GEP4, P38812); Protein UPS1, mitochondrial (UPS1, Q05776); Mitochondrial distribution and morphology protein 34 (MDM34, P53083); Phosphatidate cytidylyltransferase (CDS1, P38221); Mitochondrial distribution and morphology protein 35 (MDM35, O60200); Maintenance of mitochondrial morphology protein 1 (MMM1, P41800); Mitochondrial distribution and morphology protein 10 (MDM10, P18409); Mitochondrial distribution and morphology protein 12 (MDM12, Q92328); Cardiolipin synthase (CMP-forming) (CRD1, Q07560); lipase Cldp1 (CENPK1137D_3078, N1P9W4); transacylase Taz1p (CENPK1137D_1833, N1NWI7)

Metabolites:
(2E)-Hexadecenoyl-CoA; 1-MLCL(0:0/15:0/15:0/16:1(9Z)); 1-palmitoylglycerol 3-phosphate; 2-MLCL(15:0/15:0/16:1(9Z)/0:0); CDP-DG(15:0/15:0); CDP-DG(16:1(9Z)/26:0); CL(15:0/15:0/16:1(9Z)/26:0); Coenzyme A; Cytidine monophosphate; Cytidine triphosphate; Glycerol 3-phosphate; Glycerone phosphate; Hydrogen Ion; NADP; NADPH; PA(15:0/15:0); PG(15:0/15:0); PGP(15:0/15:0); Palmityl-CoA; Phosphate; Pyrophosphate; Water

References:
PMID 8196651, PMID 7961476, PMID 15210723, PMID 7476212, PMID 8789261, PMID 9169874, PMID 11544256, PMID 8196765, PMID 24374639, PMID 7608137, PMID 1332308, PMID 8972579, PMID 8203164